One subsystem of Vibrio cholerae O1 biovar eltor str. N16961 SEED model (ModelSEED/ProjectNotebooks), a genome-scale metabolic model of Vibrio cholerae O1 biovar El Tor str. N16961: 9 reactions and 13 genes.

reaction | equation | compartment | EC | gene rule | PMID
L-Glutamine amidohydrolase | H2O + L-Glutamine → NH3 + L-Glutamate | cytosol | 3.5.1.2 | peg.3931 | -
L-Glutamate:ammonia ligase (ADP-forming) | ATP + NH3 + L-Glutamate → ADP + Phosphate + L-Glutamine + H+ | cytosol | 6.3.1.2 | peg.2713 | -
L-aspartate:L-glutamine amido-ligase (AMP-forming) | H2O + ATP + L-Aspartate + L-Glutamine → PPi + AMP + L-Glutamate + L-Asparagine | cytosol | 6.3.5.4 | peg.978 | -
L-Glutamate racemase | L-Glutamate ⇌ D-Glutamate | cytosol | 5.1.1.3 | peg.156 | -
L-Glutamate:NAD+ oxidoreductase (deaminating) | H2O + NAD + L-Glutamate ⇌ NADH + NH3 + 2-Oxoglutarate + H+ | cytosol | 1.4.1.2 | peg.1474 | -
L-Aspartate:2-oxoglutarate aminotransferase | 2-Oxoglutarate + L-Aspartate ⇌ L-Glutamate + Oxaloacetate | cytosol | 2.6.1.1 | peg.1279 or peg.3245 | -
L-Glutamate:NADP+ oxidoreductase (transaminating) | NADP + 2 L-Glutamate ⇌ NADPH + 2-Oxoglutarate + L-Glutamine + H+ | cytosol | 1.4.1.13 | peg.2345 and peg.2347 and peg.4042 and peg.4068 | -
L-Asparagine amidohydrolase | H2O + L-Asparagine → NH3 + L-Aspartate | cytosol | 3.5.1.1 | peg.1970 | -
L-Aspartate ammonia-lyase | L-Aspartate ⇌ NH3 + Fumarate | cytosol | 3.5.1.38 | peg.2667 | -

Subsystem: Glutamine, Glutamate, Aspartate and Asparagine Biosynthesis